Nicotinate and nicotinamide metabolism in Gardnerella vaginalis JCP8108
Subsystem of 1261066.4 (emmamglass/bacterialvaginosis_interactions), a genome-scale metabolic model of Gardnerella vaginalis JCP8108. It holds 12 reactions and 13 genes.
The model file names no subsystems; reactions are grouped by the subsystem or pathway that their identifiers have in BiGG, VMH, KEGG or MetaCyc, so a group may be only a fragment of its pathway.
Identifiers like gvg:HMPREF0421_20594 are KEGG genes, often of other species, which seem to stand in for this genome's matching genes.

- ATP + NAD <=> NADP + ADP + H+ in the cytosol. Rxnbwi-19.X (EC 2.7.1.23), encoded by gvg:HMPREF0421_20594.
- H2O + NAD => AMP + 2 H+ + Nicotinamide ribonucleotide in the cytosol. NAD diphosphatase (EC 3.6.1.22, 3.6.1.9), encoded by poc:NCTC13071_01717.
- Nicotinamide ribonucleotide + H2O <=> N-Ribosylnicotinamide + Phosphate in the cytosol. Nicotinamide ribonucleotide phosphohydrolase (EC 3.1.3.5), encoded by bih:BIP78_1623.
- H2O + N-Ribosylnicotinamide => Nicotinamide + H+ + beta-D-Ribofuranose in the cytosol. N-ribosylnicotinamide ribohydrolase (EC 3.2.2.-, 3.2.2.1), encoded by gvg:HMPREF0421_21146 or gvh:HMPREF9231_1032 or tta:Theth_1215.
- H2O + Nicotinamide <=> NH3 + Niacin in the cytosol. Nicotinamidase (EC 3.5.1.19, 3.5.1.4), encoded by tep:TepRe1_1603.
- PPi + Nicotinate ribonucleotide <=> Niacin + PRPP in the cytosol. Nicotinate Phosphoribosyltransferase (EC 2.4.2.11), encoded by aaxa:NCTC10138_01451 or gvh:HMPREF9231_0401.
- ATP + Nicotinamide ribonucleotide <=> NAD + PPi in the cytosol. Atp:Nicotinamide-Nucleotide Adenylyltransferase, Nucleus (EC 2.7.7.1, 2.7.7.18), encoded by gvg:HMPREF0421_20862 or mul:MUL_3692.
- H2O + Nicotinamide ribonucleotide <=> NH3 + Nicotinate ribonucleotide in the cytosol. Nicotinamide-D-ribonucleotide amidohydrolase (EC 3.5.1.42), encoded by gvg:HMPREF0421_20869.
- Nicotinate ribonucleotide + H2O => Nicotinate D-ribonucleoside + Phosphate in the cytosol. Nicotinate D-ribonucleotide phosphohydrolase (EC 3.1.3.5), encoded by bih:BIP78_1623.
- ATP + Nicotinate ribonucleotide => Deamido-NAD + PPi in the cytosol. Atp:Nicotinamide-Nucleotide Adenylyltransferase, Nucleus (EC 2.7.7.1, 2.7.7.18), encoded by gvg:HMPREF0421_20862 or mul:MUL_3692.
- H2O + ATP + L-Glutamine + Deamido-NAD => NAD + PPi + AMP + L-Glutamate + 2 H+ in the cytosol. Nad(+) Synthase (Glutamine-Hydrolysing) (EC 6.3.5.1), encoded by gvg:HMPREF0421_20632.
- H2O + Deamido-NAD <=> AMP + 2 H+ + Nicotinate ribonucleotide in the cytosol. Deamino-NAD+ nucleotidohydrolase (EC 3.6.1.22, 3.6.1.9), encoded by poc:NCTC13071_01717.